The Consensus Genome-Scale Metabolic Model of Yeast (vttresearch/Comp2GPR): Transport [vm, gm]
Organism: Saccharomyces cerevisiae S288C
8 reactions.

1. 1-phosphatidyl-1D-myo-inositol 3-phosphate (1-16:0, 2-16:1) transport, vacuolar membrane-Golgi membrane (r_3941)
   1-phosphatidyl-1D-myo-inositol 3-phosphate (1-16:0, 2-16:1) [vacuolar membrane] <-> 1-phosphatidyl-1D-myo-inositol 3-phosphate (1-16:0, 2-16:1) [Golgi membrane]

2. 1-phosphatidyl-1D-myo-inositol 3-phosphate (1-16:1, 2-16:1) transport, vacuolar membrane-Golgi membrane (r_3942)
   1-phosphatidyl-1D-myo-inositol 3-phosphate (1-16:1, 2-16:1) [vacuolar membrane] <-> 1-phosphatidyl-1D-myo-inositol 3-phosphate (1-16:1, 2-16:1) [Golgi membrane]

3. 1-phosphatidyl-1D-myo-inositol 3-phosphate (1-18:0, 2-16:1) transport, vacuolar membrane-Golgi membrane (r_3943)
   1-phosphatidyl-1D-myo-inositol 3-phosphate (1-18:0, 2-16:1) [vacuolar membrane] <-> 1-phosphatidyl-1D-myo-inositol 3-phosphate (1-18:0, 2-16:1) [Golgi membrane]

4. 1-phosphatidyl-1D-myo-inositol 3-phosphate (1-18:1, 2-16:1) transport, vacuolar membrane-Golgi membrane (r_3944)
   1-phosphatidyl-1D-myo-inositol 3-phosphate (1-18:1, 2-16:1) [vacuolar membrane] <-> 1-phosphatidyl-1D-myo-inositol 3-phosphate (1-18:1, 2-16:1) [Golgi membrane]

5. 1-phosphatidyl-1D-myo-inositol 3-phosphate (1-16:0, 2-18:1) transport, vacuolar membrane-Golgi membrane (r_3945)
   1-phosphatidyl-1D-myo-inositol 3-phosphate (1-16:0, 2-18:1) [vacuolar membrane] <-> 1-phosphatidyl-1D-myo-inositol 3-phosphate (1-16:0, 2-18:1) [Golgi membrane]

6. 1-phosphatidyl-1D-myo-inositol 3-phosphate (1-16:1, 2-18:1) transport, vacuolar membrane-Golgi membrane (r_3946)
   1-phosphatidyl-1D-myo-inositol 3-phosphate (1-16:1, 2-18:1) [vacuolar membrane] <-> 1-phosphatidyl-1D-myo-inositol 3-phosphate (1-16:1, 2-18:1) [Golgi membrane]

7. 1-phosphatidyl-1D-myo-inositol 3-phosphate (1-18:0, 2-18:1) transport, vacuolar membrane-Golgi membrane (r_3947)
   1-phosphatidyl-1D-myo-inositol 3-phosphate (1-18:0, 2-18:1) [vacuolar membrane] <-> 1-phosphatidyl-1D-myo-inositol 3-phosphate (1-18:0, 2-18:1) [Golgi membrane]

8. 1-phosphatidyl-1D-myo-inositol 3-phosphate (1-18:1, 2-18:1) transport, vacuolar membrane-Golgi membrane (r_3948)
   1-phosphatidyl-1D-myo-inositol 3-phosphate (1-18:1, 2-18:1) [vacuolar membrane] <-> 1-phosphatidyl-1D-myo-inositol 3-phosphate (1-18:1, 2-18:1) [Golgi membrane]